superoxide radicals degradation in an organism or community that the file does not name
Subsystem of Oscillatoria-nigro-viridis (paromita98/RECONSTRUCTION-OF-GENOME-SCALE-METABOLIC-MODEL), a genome-scale metabolic model of an organism or community that the file does not name. It holds 4 reactions and 2 genes.

- 2 H2O2 → 2 H2O + O2 in the cytosol. hydrogen-peroxide:hydrogen-peroxide oxidoreductase (EC 1.11.1.6, 1.11.1.21), encoded by NC_019729_1_6816612_6815164.
- H2O2 + Methanol → 2 H2O + Formaldehyde in the cytosol. methanol:hydrogen-peroxide oxidoreductase (EC 1.11.1.6, 1.11.1.21), encoded by NC_019729_1_6816612_6815164.
- 4 O2 + 2 3-Hydroxyanthranilate → 2 H+ + 2 H2O2 + 2 O2- + Cinnavalininate in the cytosol. Hydorogen-peroxide:hydrogen-peroxide oxidoreductase (EC 1.11.1.6, 1.11.1.21), encoded by NC_019729_1_6816612_6815164.
- 2 H+ + 2 O2- → H2O2 + O2 in the cytosol. Superoxide:superoxide oxidoreductase (EC 1.15.1.1), encoded by NC_019729_1_731513_730914.